Pathway: Sulfur cycle - Candidatus Nitrosopelagicus brevis
KEGG pathway nbv01320
Organism: Candidatus Nitrosopelagicus brevis (Prokaryotes > Archaea > Nitrososphaerota > Nitrosopelagicus)
Genes are placed on KEGG's reference pathway by orthology. The organism may not use every step.
Class: Pathway map

## Assimilatory sulfate reduction, sulfate => H2S (module M00176, complete in this genome)
1. Sulfate => Adenylyl sulfate. ATP + Sulfate <=> Diphosphate + Adenylyl sulfate (R00529, EC 2.7.7.4). Catalysed by sulfate adenylyltransferase: sat (T478_0046).
2. Adenylyl sulfate => 3'-Phosphoadenylyl sulfate. ATP + Adenylyl sulfate <=> ADP + 3'-Phosphoadenylyl sulfate (R00509, EC 2.7.1.25). Catalysed by adenylylsulfate kinase: cysC (T478_0022).
3. 3'-Phosphoadenylyl sulfate => Sulfite. Thioredoxin + 3'-Phosphoadenylyl sulfate <=> Thioredoxin disulfide + Sulfite + Adenosine 3',5'-bisphosphate (R02021, EC 1.8.4.8). Catalysed by phosphoadenosine phosphosulfate reductase: T478_0045.
4. Sulfite => Hydrogen sulfide. Hydrogen sulfide + 6 Oxidized ferredoxin + 3 H2O <=> Sulfite + 6 Reduced ferredoxin + 6 H+ (R00859, EC 1.8.7.1). Catalysed by sulfite reductase (ferredoxin): T478_0556.

## Modules complete in this genome
Assimilatory sulfate reduction, sulfate => H2S (M00176)
